Pathway: Biosynthesis of secondary metabolites - Neisseria dentiae (part 2 of 2)
KEGG pathway ndn01110
Organism: Neisseria dentiae (Prokaryotes > Bacteria > Betaproteobacteria > Neisseria)
The steps and any description are KEGG's general ones. This genome's genes are matched to them by orthology.

## Further reactions
- Anthraniloyl-CoA <=> 2-Methylquinolin-4-ol. Anthraniloyl-CoA + 2 Malonyl-CoA <=> 2-Methylquinolin-4-ol + 3 CO2 + 3 CoA (R12049, EC 2.3.1.-). Catalysed by acyl carrier protein: H3L92_05560, H3L92_05625, H3L92_05630, acpP (H3L92_10190).
- Indoleglycerol phosphate <=> Indole. Indoleglycerol phosphate <=> Indole + D-Glyceraldehyde 3-phosphate (R02340, EC 4.2.1.20). Catalysed by tryptophan synthase alpha chain: H3L92_02535; tryptophan synthase beta chain: trpB.
- L-Methionine <=> S-Adenosyl-L-methionine. Orthophosphate + Diphosphate + S-Adenosyl-L-methionine <=> ATP + L-Methionine + H2O (R00177, EC 2.5.1.6). Catalysed by S-adenosylmethionine synthetase: H3L92_10155.
- Prephenate <=> L-Arogenate. Oxaloacetate + L-Arogenate <=> L-Aspartate + Prephenate (R01731, EC 2.6.1.57). Catalysed by aromatic-amino-acid transaminase: H3L92_03945.
- L-Arogenate <=> L-Phenylalanine. L-Arogenate <=> L-Phenylalanine + H2O + CO2 (R00691, EC 4.2.1.51). Catalysed by chorismate mutase / prephenate dehydratase: pheA.
- L-Glutamate + L-Cysteine => gamma-L-Glutamyl-L-cysteine. ATP + L-Glutamate + L-Cysteine <=> ADP + Orthophosphate + gamma-L-Glutamyl-L-cysteine (R00894, EC 6.3.2.2). Catalysed by glutamate---cysteine ligase: gshA (H3L92_05005).
- trans,trans-Farnesyl diphosphate <=> di-trans,poly-cis-Undecaprenyl diphosphate. trans,trans-Farnesyl diphosphate + 8 Isopentenyl diphosphate <=> di-trans,poly-cis-Undecaprenyl diphosphate + 8 Diphosphate (R06447, EC 2.5.1.31). Catalysed by undecaprenyl diphosphate synthase: H3L92_11890.
- trans,trans-Farnesyl diphosphate <=> all-trans-Octaprenyl diphosphate. trans,trans-Farnesyl diphosphate + 5 Isopentenyl diphosphate <=> all-trans-Octaprenyl diphosphate + 5 Diphosphate (R09248, EC 2.5.1.90). Catalysed by octaprenyl-diphosphate synthase: H3L92_12940.
- S-Farnesyl protein <=> Protein C-terminal S-farnesyl-L-cysteine. S-Farnesyl protein + H2O <=> Protein C-terminal S-farnesyl-L-cysteine + Peptide (R09845, EC 3.4.24.84). Catalysed by STE24 endopeptidase: H3L92_11285.
- Acyl-carrier protein + Malonyl-CoA <=> Malonyl-[acyl-carrier protein]. Malonyl-CoA + Acyl-carrier protein <=> CoA + Malonyl-[acyl-carrier protein] (R01626, EC 2.3.1.39). Catalysed by [acyl-carrier-protein] S-malonyltransferase: fabD (H3L92_01535).
- Acetyl-CoA <=> Malonyl-CoA. ATP + Acetyl-CoA + HCO3- <=> ADP + Orthophosphate + Malonyl-CoA (R00742, EC 6.4.1.2). Catalysed by acetyl-CoA carboxylase, biotin carboxylase subunit: accC (H3L92_00435); acetyl-CoA carboxylase carboxyl transferase subunit alpha: H3L92_05130; acetyl-CoA carboxylase carboxyl transferase subunit beta: H3L92_02530; acetyl-CoA carboxylase biotin carboxyl carrier protein: H3L92_00440.
- Acetaldehyde <=> Acetate. Acetaldehyde + NAD+ + H2O <=> Acetate + NADH + H+ (R00710, EC 1.2.1.3). Catalysed by aldehyde dehydrogenase (NAD+): H3L92_11990.
- Acetaldehyde <=> Acetate. Acetaldehyde + NADP+ + H2O <=> Acetate + NADPH + H+ (R00711, EC 1.2.1.-). Catalysed by aldehyde dehydrogenase: H3L92_03725.
- Malonyl-CoA <=> Dodecanoyl-[acyl-carrier protein]. Malonyl-CoA + Acetyl-CoA <=> Dodecanoyl-[acyl-carrier protein] (R11671). Catalysed by 3-oxoacyl-[acyl-carrier protein] reductase: fabG (H3L92_04565), fabG (H3L92_05650); enoyl-[acyl-carrier protein] reductase I: fabI (H3L92_02630); [acyl-carrier-protein] S-malonyltransferase: fabD.
- L-Aspartate <=> Oxaloacetate. L-Aspartate + 2-Oxoglutarate <=> Oxaloacetate + L-Glutamate (R00355, EC 2.6.1.1). Catalysed by aspartate aminotransferase: H3L92_07180.
- Pyruvate <=> Phosphoenolpyruvate. ATP + Pyruvate + H2O <=> AMP + Phosphoenolpyruvate + Orthophosphate (R00199, EC 2.7.9.2). Catalysed by pyruvate, water dikinase: ppsA (H3L92_03395).
- Pyruvate <=> Phosphoenolpyruvate. ATP + Pyruvate <=> ADP + Phosphoenolpyruvate (R00200, EC 2.7.1.40). Catalysed by pyruvate kinase: pyk (H3L92_10385).
- Pyruvate <=> Acetyl-CoA. Pyruvate + CoA + NAD+ <=> Acetyl-CoA + CO2 + NADH + H+ (R00209, EC 1.2.1.104). Catalysed by pyruvate dehydrogenase E1 component: aceE (H3L92_07515); dihydrolipoyl dehydrogenase: H3L92_02095, lpdA; pyruvate dehydrogenase E2 component (dihydrolipoyllysine-residue acetyltransferase): aceF (H3L92_07510).
- 4-Coumarate <=> 4-Hydroxystyrene. 4-Coumarate <=> 4-Hydroxystyrene + CO2 (R02952, EC 4.1.1.102). Catalysed by flavin prenyltransferase: H3L92_04430, H3L92_09540.
- L-Tyrosine <=> 3-(4-Hydroxyphenyl)pyruvate. L-Tyrosine + 2-Oxoglutarate <=> 3-(4-Hydroxyphenyl)pyruvate + L-Glutamate (R00734, EC 2.6.1.1, 2.6.1.57, 2.6.1.9). Catalysed by aspartate aminotransferase: H3L92_07180; histidinol-phosphate aminotransferase: H3L92_06485; aromatic-amino-acid transaminase: H3L92_03945.
- Dimethylallyl diphosphate <=> tRNA containing 6-isopentenyladenosine. Dimethylallyl diphosphate + tRNA adenine <=> Diphosphate + tRNA containing 6-isopentenyladenosine (R01122, EC 2.5.1.75). Catalysed by tRNA dimethylallyltransferase: miaA (H3L92_06565).
- Dimethylallyl diphosphate <=> 1-Hydroxy-2-methyl-2-butenyl 4-diphosphate. Dimethylallyl diphosphate + 2 Oxidized ferredoxin + H2O <=> 1-Hydroxy-2-methyl-2-butenyl 4-diphosphate + 2 Reduced ferredoxin + 2 H+ (R08210, EC 1.17.7.4). Catalysed by 4-hydroxy-3-methylbut-2-en-1-yl diphosphate reductase: ispH.
- Menaquinone <=> Menaquinol. Menaquinone + H+ + NADH <=> Menaquinol + NAD+ (R02964, EC 1.6.5.2). Catalysed by NAD(P)H dehydrogenase (quinone): wrbA (H3L92_12450).
- Isochorismate <=> Salicylate. Isochorismate <=> Salicylate + Pyruvate (R06602, EC 4.2.99.21). Catalysed by isochorismate pyruvate lyase: H3L92_07545.
- Phylloquinol <=> Phylloquinone. Phylloquinone + NADH + H+ <=> Phylloquinol + NAD+ (R03816, EC 1.6.5.2). Catalysed by NAD(P)H dehydrogenase (quinone): wrbA.
- Diacetyl <=> (S)-Acetoin. Diacetyl + NADH + H+ <=> (S)-Acetoin + NAD+ (R09078, EC 1.1.1.304). Catalysed by meso-butanediol dehydrogenase / (S,S)-butanediol dehydrogenase / diacetyl reductase: H3L92_04280.
- L-Valine <=> 3-Methyl-2-oxobutanoic acid. L-Valine + Pyruvate <=> 3-Methyl-2-oxobutanoic acid + L-Alanine (R01215, EC 2.6.1.66). Catalysed by alanine-synthesizing transaminase: H3L92_08425.
- 2-Oxoglutarate <=> Succinyl-CoA. 2-Oxoglutarate + CoA + NAD+ <=> Succinyl-CoA + CO2 + NADH + H+ (R08549, EC 1.2.1.105). Catalysed by 2-oxoglutarate dehydrogenase E1 component: H3L92_05815; dihydrolipoyl dehydrogenase: H3L92_02095, lpdA; 2-oxoglutarate dehydrogenase E2 component (dihydrolipoamide succinyltransferase): odhB (H3L92_05810).
- L-Glutamate <=> 2-Oxoglutarate. 2 L-Glutamate + NADP+ <=> L-Glutamine + 2-Oxoglutarate + NADPH + H+ (R00114, EC 1.4.1.13). Catalysed by glutamate synthase (NADPH) large chain: gltB (H3L92_06710); glutamate synthase (NADPH) small chain: H3L92_06690.
- L-Glutamate <=> L-Glutamyl 5-phosphate. ATP + L-Glutamate <=> ADP + L-Glutamyl 5-phosphate (R00239, EC 2.7.2.11). Catalysed by glutamate 5-kinase: H3L92_12300.
- L-Glutamate <=> N-Acetyl-L-glutamate. Acetyl-CoA + L-Glutamate <=> CoA + N-Acetyl-L-glutamate (R00259, EC 2.3.1.1). Catalysed by glutamate N-acetyltransferase / amino-acid N-acetyltransferase: argJ (H3L92_09035); amino-acid N-acetyltransferase: argA (H3L92_09915).
- N-Acetyl-L-glutamate <=> N-Acetyl-L-glutamate 5-phosphate. ATP + N-Acetyl-L-glutamate <=> ADP + N-Acetyl-L-glutamate 5-phosphate (R02649, EC 2.7.2.8). Catalysed by acetylglutamate kinase: argB (H3L92_05070).
- Uroporphyrinogen I <=> Coproporphyrinogen I. Uroporphyrinogen I <=> Coproporphyrinogen I + 4 CO2 (R04972, EC 4.1.1.37). Catalysed by uroporphyrinogen decarboxylase: H3L92_02760.
- 3-Phospho-D-glycerate <=> 3-Phospho-D-glyceroyl phosphate. ATP + 3-Phospho-D-glycerate <=> ADP + 3-Phospho-D-glyceroyl phosphate (R01512, EC 2.7.2.3). Catalysed by phosphoglycerate kinase: H3L92_11455.
- L-Serine <=> Pyruvate. L-Serine <=> Pyruvate + Ammonia (R00220, EC 4.3.1.17, 4.3.1.19). Catalysed by L-serine dehydratase: H3L92_05250; threonine dehydratase: ilvA (H3L92_07405).
- L-Serine <=> O-Phospho-L-serine. O-Phospho-L-serine + H2O <=> L-Serine + Orthophosphate (R00582, EC 3.1.3.3). Catalysed by phosphoserine phosphatase: serB (H3L92_05750).
- O-Phospho-L-serine <=> 3-Phosphonooxypyruvate. O-Phospho-L-serine + 2-Oxoglutarate <=> 3-Phosphonooxypyruvate + L-Glutamate (R04173, EC 2.6.1.52). Catalysed by phosphoserine aminotransferase: serC (H3L92_06215).
- 2-(2'-Methylthio)ethylmalic acid <=> 3-(2'-Methylthio)ethylmalic acid (R08620, EC 4.2.1.170). Catalysed by 3-isopropylmalate/(R)-2-methylmalate dehydratase large subunit: leuC.
- 2-Oxo-5-methylthiopentanoic acid <=> Homomethionine. 2-Oxo-5-methylthiopentanoic acid + L-Amino acid <=> Homomethionine + 2-Oxo acid (R08622, EC 2.6.1.-). Catalysed by branched-chain amino acid aminotransferase: ilvE.
- L-Homocysteine <=> L-Methionine. 5-Methyltetrahydropteroyltri-L-glutamate + L-Homocysteine <=> Tetrahydropteroyltri-L-glutamate + L-Methionine (R04405, EC 2.1.1.14). Catalysed by 5-methyltetrahydropteroyltriglutamate--homocysteine methyltransferase: metE (H3L92_09560).
- D-Glycerate <=> 2-Phospho-D-glycerate. D-Glycerate + ATP <=> 2-Phospho-D-glycerate + ADP (R08572, EC 2.7.1.165). Catalysed by glycerate 2-kinase: H3L92_01705.
- 2-Phospho-D-glycerate <=> Phosphoenolpyruvate. 2-Phospho-D-glycerate <=> Phosphoenolpyruvate + H2O (R00658, EC 4.2.1.11). Catalysed by enolase 1/2/3: eno (H3L92_02460).
- 2-Phospho-D-glycerate <=> 3-Phospho-D-glycerate (R01518, EC 5.4.2.11). Catalysed by 2,3-bisphosphoglycerate-dependent phosphoglycerate mutase: H3L92_10570.
- Ammonia <=> Carbamoyl phosphate. ATP + Ammonia + HCO3- <=> ADP + Carbamoyl phosphate + H2O (R00150, EC 2.7.2.2). Catalysed by carbamate kinase: arcC (H3L92_04740).
- Ammonia <=> L-Glutamine. L-Glutamine + H2O <=> L-Glutamate + Ammonia (R00256, EC 6.3.5.5). Catalysed by carbamoyl-phosphate synthase large subunit: H3L92_00250, carB; carbamoyl-phosphate synthase small subunit: carA.
- L-Proline <=> (S)-1-Pyrroline-5-carboxylate. L-Proline + NAD+ <=> (S)-1-Pyrroline-5-carboxylate + NADH + H+ (R01248, EC 1.5.1.2). Catalysed by pyrroline-5-carboxylate reductase: H3L92_11240.
- L-Proline <=> (S)-1-Pyrroline-5-carboxylate. L-Proline + NADP+ <=> (S)-1-Pyrroline-5-carboxylate + NADPH + H+ (R01251, EC 1.5.1.2). Catalysed by pyrroline-5-carboxylate reductase: H3L92_11240.
- L-Proline <=> (S)-1-Pyrroline-5-carboxylate. L-Proline + Quinone <=> (S)-1-Pyrroline-5-carboxylate + Hydroquinone (R01253, EC 1.5.5.2). Catalysed by RHH-type transcriptional regulator, proline utilization regulon repressor / proline dehydrogenase / delta 1-pyrroline-5-carboxylate dehydrogenase: putA (H3L92_00470).
- Links D-Glyceraldehyde and D-Glycerate. D-Glyceraldehyde + NAD+ + H2O <=> D-Glycerate + NADH + H+ (R01752, EC 1.2.1.3). Catalysed by aldehyde dehydrogenase (NAD+): H3L92_11990.
- CDP-diacylglycerol <=> Phosphatidylserine. CDP-diacylglycerol + L-Serine <=> CMP + Phosphatidylserine (R01800, EC 2.7.8.8). Catalysed by CDP-diacylglycerol---serine O-phosphatidyltransferase: pssA (H3L92_02830).
- Phosphatidylserine <=> Phosphatidylethanolamine. Phosphatidylserine <=> Phosphatidylethanolamine + CO2 (R02055, EC 4.1.1.65). Catalysed by phosphatidylserine decarboxylase: H3L92_06460.
- Phosphatidate <=> CDP-diacylglycerol. CTP + Phosphatidate <=> Diphosphate + CDP-diacylglycerol (R01799, EC 2.7.7.41). Catalysed by phosphatidate cytidylyltransferase: H3L92_05230, H3L92_11895.
- Phosphatidate <=> 1-Acyl-sn-glycerol 3-phosphate. Phosphatidate + CoA <=> 1-Acyl-sn-glycerol 3-phosphate + Acyl-CoA (R02241, EC 2.3.1.51). Catalysed by 1-acyl-sn-glycerol-3-phosphate acyltransferase: H3L92_00100, H3L92_01470, H3L92_09020.
- 1,2-Diacyl-sn-glycerol <=> Phosphatidate. ATP + 1,2-Diacyl-sn-glycerol <=> ADP + Phosphatidate (R02240, EC 2.7.1.107). Catalysed by diacylglycerol kinase (ATP): H3L92_07480.
- ADP <=> ATP. ATP + NDP <=> ADP + Nucleoside triphosphate (R00331, EC 2.7.4.6). Catalysed by nucleoside-diphosphate kinase: ndk (H3L92_08015).
- L-Glutamate 5-semialdehyde <=> L-Glutamyl 5-phosphate. L-Glutamate 5-semialdehyde + Orthophosphate + NADP+ <=> L-Glutamyl 5-phosphate + NADPH + H+ (R03313, EC 1.2.1.41). Catalysed by glutamate-5-semialdehyde dehydrogenase: H3L92_05675.
- N-Acetyl-L-glutamate 5-semialdehyde <=> N-Acetyl-L-glutamate 5-phosphate. N-Acetyl-L-glutamate 5-semialdehyde + Orthophosphate + NADP+ <=> N-Acetyl-L-glutamate 5-phosphate + NADPH + H+ (R03443, EC 1.2.1.38). Catalysed by N-acetyl-gamma-glutamyl-phosphate reductase: H3L92_01685.
- S-Adenosylmethioninamine + Putrescine <=> Spermidine. S-Adenosylmethioninamine + Putrescine <=> 5'-Methylthioadenosine + Spermidine (R01920, EC 2.5.1.16). Catalysed by spermidine synthase: H3L92_05900.
- sn-Glycerol 3-phosphate <=> Glycerone phosphate. sn-Glycerol 3-phosphate + NAD+ <=> Glycerone phosphate + NADH + H+ (R00842, EC 1.1.1.94). Catalysed by glycerol-3-phosphate dehydrogenase (NAD(P)+): H3L92_00625.
- sn-Glycerol 3-phosphate <=> Glycerone phosphate. sn-Glycerol 3-phosphate + NADP+ <=> Glycerone phosphate + NADPH + H+ (R00844, EC 1.1.1.94). Catalysed by glycerol-3-phosphate dehydrogenase (NAD(P)+): H3L92_00625.
- sn-Glycerol 3-phosphate <=> Glycerone phosphate. sn-Glycerol 3-phosphate + FAD <=> Glycerone phosphate + FADH2 (R00848, EC 1.1.5.3). Catalysed by glycerol-3-phosphate dehydrogenase: H3L92_00300.
- sn-Glycerol 3-phosphate <=> 1-Acyl-sn-glycerol 3-phosphate. Acyl phosphate + sn-Glycerol 3-phosphate <=> 1-Acyl-sn-glycerol 3-phosphate + Orthophosphate (R12241, EC 2.3.1.275). Catalysed by acyl phosphate:glycerol-3-phosphate acyltransferase: plsY (H3L92_04420).
- D-Ribulose 5-phosphate <=> D-Xylulose 5-phosphate (R01529, EC 5.1.3.1). Catalysed by ribulose-phosphate 3-epimerase: rpe (H3L92_05060).
- 2-Polyprenyl-6-methoxy-1,4-benzoquinone <=> 2-Polyprenyl-3-methyl-6-methoxy-1,4-benzoquinone. 2-Polyprenyl-6-methoxy-1,4-benzoquinone + S-Adenosyl-L-methionine <=> 2-Polyprenyl-3-methyl-6-methoxy-1,4-benzoquinone + S-Adenosyl-L-homocysteine (R08774). Catalysed by demethylmenaquinone methyltransferase / 2-methoxy-6-polyprenyl-1,4-benzoquinol methylase: ubiE.
- D-Fructose 1,6-bisphosphate <=> Glycerone phosphate + D-Glyceraldehyde 3-phosphate (R01068, EC 4.1.2.13). Catalysed by fructose-bisphosphate aldolase, class II: H3L92_08900.
- D-Glyceraldehyde 3-phosphate <=> Glycerone phosphate (R01015, EC 5.3.1.1). Catalysed by triosephosphate isomerase (TIM): H3L92_12845.
- D-Glyceraldehyde 3-phosphate <=> 3-Phospho-D-glyceroyl phosphate. D-Glyceraldehyde 3-phosphate + Orthophosphate + NAD+ <=> 3-Phospho-D-glyceroyl phosphate + NADH + H+ (R01061, EC 1.2.1.12). Catalysed by glyceraldehyde 3-phosphate dehydrogenase (phosphorylating): gap (H3L92_04045), gap (H3L92_11350).
- D-Glyceraldehyde 3-phosphate + D-Fructose 6-phosphate <=> D-Erythrose 4-phosphate + D-Xylulose 5-phosphate. D-Fructose 6-phosphate + D-Glyceraldehyde 3-phosphate <=> D-Erythrose 4-phosphate + D-Xylulose 5-phosphate (R01067, EC 2.2.1.1). Catalysed by transketolase: tkt (H3L92_02790).
- D-Glyceraldehyde 3-phosphate + Sedoheptulose 7-phosphate <=> D-Xylulose 5-phosphate + D-Ribose 5-phosphate. Sedoheptulose 7-phosphate + D-Glyceraldehyde 3-phosphate <=> D-Ribose 5-phosphate + D-Xylulose 5-phosphate (R01641, EC 2.2.1.1). Catalysed by transketolase: tkt.
- D-Ribose 5-phosphate <=> 5-Phospho-alpha-D-ribose 1-diphosphate. ATP + D-Ribose 5-phosphate <=> AMP + 5-Phospho-alpha-D-ribose 1-diphosphate (R01049, EC 2.7.6.1). Catalysed by ribose-phosphate pyrophosphokinase: H3L92_01990.
- D-Ribose 5-phosphate <=> D-Ribulose 5-phosphate (R01056, EC 5.3.1.6). Catalysed by ribose 5-phosphate isomerase A: rpiA (H3L92_07185).
- D-Glyceraldehyde 3-phosphate + Sedoheptulose 7-phosphate <=> D-Erythrose 4-phosphate + D-Fructose 6-phosphate. Sedoheptulose 7-phosphate + D-Glyceraldehyde 3-phosphate <=> D-Erythrose 4-phosphate + D-Fructose 6-phosphate (R08575, EC 2.2.1.2). Catalysed by transaldolase: tal (H3L92_08730).
- D-Fructose 6-phosphate <=> D-Fructose 1,6-bisphosphate. D-Fructose 1,6-bisphosphate + H2O <=> D-Fructose 6-phosphate + Orthophosphate (R00762, EC 3.1.3.11). Catalysed by fructose-1,6-bisphosphatase I: H3L92_03245.
- 2-Oxoadipate <=> Glutaryl-CoA. 2-Oxoadipate + CoA + NAD+ <=> Glutaryl-CoA + CO2 + NADH + H+ (R01933, EC 1.2.1.-). Catalysed by dihydrolipoyl dehydrogenase: H3L92_02095, lpdA; 2-oxoglutarate dehydrogenase E2 component (dihydrolipoamide succinyltransferase): odhB.
- Indole <=> L-Tryptophan. L-Serine + Indole <=> L-Tryptophan + H2O (R00674, EC 4.2.1.20). Catalysed by tryptophan synthase alpha chain: H3L92_02535; tryptophan synthase beta chain: trpB.
- L-Arginine <=> Agmatine. L-Arginine <=> Agmatine + CO2 (R00566, EC 4.1.1.19). Catalysed by arginine decarboxylase: speA (H3L92_08205).
- Agmatine <=> Putrescine. Agmatine + H2O <=> Putrescine + Urea (R01157, EC 3.5.3.11). Catalysed by agmatinase: speB (H3L92_02230).
- Prephenate <=> 3-(4-Hydroxyphenyl)pyruvate. Prephenate + NAD+ <=> 3-(4-Hydroxyphenyl)pyruvate + CO2 + NADH + H+ (R01728, EC 1.3.1.12). Catalysed by prephenate dehydrogenase: H3L92_07865.
- Isocitrate <=> Oxalosuccinate. Isocitrate + NADP+ <=> Oxalosuccinate + NADPH + H+ (R01899, EC 1.1.1.42). Catalysed by isocitrate dehydrogenase: icd (H3L92_04210).
- Oxalosuccinate <=> 2-Oxoglutarate. Oxalosuccinate <=> 2-Oxoglutarate + CO2 (R00268, EC 1.1.1.42). Catalysed by isocitrate dehydrogenase: icd.
- (S)-Malate <=> Fumarate. (S)-Malate <=> Fumarate + H2O (R01082, EC 4.2.1.2). Catalysed by fumarate hydratase, class I: H3L92_09240; fumarate hydratase, class II: fumC (H3L92_09245).
- D-Glucose 1-phosphate <=> alpha-D-Glucose 6-phosphate (R00959, EC 5.4.2.2). Catalysed by phosphomannomutase / phosphoglucomutase: H3L92_05210.
- alpha-D-Glucose 6-phosphate <=> beta-D-Glucose 6-phosphate (R02739, EC 5.3.1.9). Catalysed by glucose-6-phosphate isomerase: pgi (H3L92_03675), pgi (H3L92_08520).
- beta-D-Glucose 6-phosphate <=> D-Glucono-1,5-lactone 6-phosphate. beta-D-Glucose 6-phosphate + NADP+ <=> D-Glucono-1,5-lactone 6-phosphate + NADPH + H+ (R02736, EC 1.1.1.363, 1.1.1.49). Catalysed by glucose-6-phosphate 1-dehydrogenase: zwf (H3L92_03695).
- D-Glucono-1,5-lactone 6-phosphate <=> 6-Phospho-D-gluconate. D-Glucono-1,5-lactone 6-phosphate + H2O <=> 6-Phospho-D-gluconate (R02035, EC 3.1.1.31). Catalysed by 6-phosphogluconolactonase: pgl (H3L92_03690).
- 6-Phospho-D-gluconate <=> D-Ribulose 5-phosphate. 6-Phospho-D-gluconate + NADP+ <=> D-Ribulose 5-phosphate + CO2 + NADPH + H+ (R01528, EC 1.1.1.44). Catalysed by 6-phosphogluconate dehydrogenase: gnd (H3L92_11405).
- 6-Phospho-D-gluconate <=> D-Ribulose 5-phosphate. 6-Phospho-D-gluconate + NAD+ <=> D-Ribulose 5-phosphate + CO2 + NADH + H+ (R10221, EC 1.1.1.343). Catalysed by 6-phosphogluconate dehydrogenase: gnd.
- beta-D-Glucose 6-phosphate <=> D-Glucono-1,5-lactone 6-phosphate. beta-D-Glucose 6-phosphate + NAD+ <=> D-Glucono-1,5-lactone 6-phosphate + NADH + H+ (R10907, EC 1.1.1.363). Catalysed by glucose-6-phosphate 1-dehydrogenase: zwf.
- alpha-D-Glucose 6-phosphate <=> beta-D-Fructose 6-phosphate (R02740, EC 5.3.1.9). Catalysed by glucose-6-phosphate isomerase: pgi.
- alpha-D-Glucose 6-phosphate <=> D-Fructose 6-phosphate (R13199, EC 5.3.1.9). Catalysed by glucose-6-phosphate isomerase: pgi.
- D-Glucose 1-phosphate <=> D-Glucose 6-phosphate (R08639, EC 5.4.2.2). Catalysed by phosphomannomutase / phosphoglucomutase: H3L92_05210.
- D-Glucose 6-phosphate <=> D-Glucose. ATP + D-Glucose <=> ADP + D-Glucose 6-phosphate (R00299, EC 2.7.1.2). Catalysed by glucokinase: H3L92_03685.
- D-Gluconic acid <=> 6-Phospho-D-gluconate. ATP + D-Gluconic acid <=> ADP + 6-Phospho-D-gluconate (R01737, EC 2.7.1.12). Catalysed by gluconokinase: H3L92_08285.
- D-Glucose 6-phosphate <=> D-Fructose 6-phosphate (R00771, EC 5.3.1.9). Catalysed by glucose-6-phosphate isomerase: pgi.
- 1D-myo-Inositol 3-phosphate <=> myo-Inositol. 1D-myo-Inositol 3-phosphate + H2O <=> myo-Inositol + Orthophosphate (R01187, EC 3.1.3.25). Catalysed by myo-inositol-1(or 4)-monophosphatase: H3L92_02155, H3L92_08195.
- Starch <=> D-Glucose 1-phosphate. Starch + Orthophosphate <=> Amylose + D-Glucose 1-phosphate (R02111, EC 2.4.1.1). Catalysed by glycogen phosphorylase: H3L92_02315.
- alpha,alpha-Trehalose <=> D-Glucose. alpha,alpha-Trehalose + H2O <=> 2 D-Glucose (R00010, EC 3.2.1.28). Catalysed by alpha,alpha-trehalase: H3L92_12040.
- L-Homoserine <=> O-Succinyl-L-homoserine. Succinyl-CoA + L-Homoserine <=> CoA + O-Succinyl-L-homoserine (R01777, EC 2.3.1.46). Catalysed by homoserine O-acetyltransferase/O-succinyltransferase: H3L92_06580.
- O-Succinyl-L-homoserine <=> Succinate + L-Cystathionine. O-Succinyl-L-homoserine + L-Cysteine <=> L-Cystathionine + Succinate (R03260, EC 2.5.1.48). Catalysed by cystathionine gamma-synthase: H3L92_02920.
- Succinate <=> Fumarate. Quinone + Succinate <=> Hydroquinone + Fumarate (R02164, EC 1.3.5.1). Catalysed by succinate dehydrogenase flavoprotein subunit: sdhA (H3L92_05835); succinate dehydrogenase iron-sulfur subunit: H3L92_05830; succinate dehydrogenase cytochrome b subunit: sdhC (H3L92_05845); succinate dehydrogenase membrane anchor subunit: sdhD (H3L92_05840); succinate dehydrogenase flavoprotein subunit: frdA (H3L92_04450); succinate dehydrogenase iron-sulfur subunit: H3L92_04455; succinate dehydrogenase subunit C: H3L92_04460; succinate dehydrogenase subunit D: H3L92_04465.
- Succinate <=> Succinyl-CoA. Succinyl-CoA + Acetate <=> Acetyl-CoA + Succinate (R10343, EC 2.8.3.18). Catalysed by succinyl-CoA:acetate CoA-transferase: H3L92_06810.
- L-Threonine <=> Glycine. L-Threonine <=> Glycine + Acetaldehyde (R00751, EC 4.1.2.48). Catalysed by threonine aldolase: H3L92_11585.
- L-Threonine <=> 2-Oxobutanoate. L-Threonine <=> 2-Oxobutanoate + Ammonia (R00996, EC 4.3.1.19). Catalysed by threonine dehydratase: ilvA.
- Fe-coproporphyrin III <=> Coproporphyrin III. Fe-coproporphyrin III + 2 H+ <=> Coproporphyrin III + Fe2+ (R11329, EC 4.99.1.9). Catalysed by protoporphyrin/coproporphyrin ferrochelatase: H3L92_01630.
- Aminofructose 6-phosphate <=> Iminoerythrose 4-phosphate. Aminofructose 6-phosphate + D-Ribose 5-phosphate <=> Iminoerythrose 4-phosphate + Sedoheptulose 7-phosphate (R06590, EC 2.2.1.1). Catalysed by transketolase: tkt.
- AMP <=> ADP. ATP + AMP <=> 2 ADP (R00127, EC 2.7.4.3). Catalysed by adenylate kinase: adk (H3L92_02295).
- IMP <=> 1-(5'-Phosphoribosyl)-5-formamido-4-imidazolecarboxamide. IMP + H2O <=> 1-(5'-Phosphoribosyl)-5-formamido-4-imidazolecarboxamide (R01127, EC 3.5.4.10). Catalysed by phosphoribosylaminoimidazolecarboxamide formyltransferase / IMP cyclohydrolase: purH (H3L92_08570).
- IMP <=> Xanthosine 5'-phosphate. IMP + NAD+ + H2O <=> Xanthosine 5'-phosphate + NADH + H+ (R01130, EC 1.1.1.205). Catalysed by IMP dehydrogenase: guaB (H3L92_02455).
- Xanthosine 5'-phosphate <=> Xanthine. Xanthosine 5'-phosphate + Diphosphate <=> Xanthine + 5-Phospho-alpha-D-ribose 1-diphosphate (R02142, EC 2.4.2.8). Catalysed by hypoxanthine phosphoribosyltransferase: H3L92_10200.
- Xanthosine 5'-phosphate <=> Xanthosine. Xanthosine 5'-phosphate + H2O <=> Xanthosine + Orthophosphate (R02719, EC 3.1.3.5). Catalysed by 5'/3'-nucleotidase: surE (H3L92_02670); 5'-nucleotidase / UDP-sugar diphosphatase: H3L92_02345.
- L-Asparagine <=> L-Aspartate. L-Asparagine + H2O <=> L-Aspartate + Ammonia (R00485, EC 3.5.1.1). Catalysed by L-asparaginase: H3L92_04765.
- Sulfate <=> Adenylyl sulfate. ATP + Sulfate <=> Diphosphate + Adenylyl sulfate (R00529, EC 2.7.7.4). Catalysed by sulfate adenylyltransferase subunit 1: H3L92_06715; sulfate adenylyltransferase subunit 2: cysD (H3L92_03800).
- (S)-Lactate <=> Pyruvate. (S)-Lactate + NAD+ <=> Pyruvate + NADH + H+ (R00703, EC 1.1.1.27). Catalysed by L-lactate dehydrogenase: H3L92_10690.
- Ethanol <=> Acetaldehyde. Ethanol + NADP+ <=> Acetaldehyde + NADPH + H+ (R00746, EC 1.1.1.2). Catalysed by alcohol dehydrogenase (NADP+): H3L92_06815.
- Ethanol <=> Acetaldehyde. Ethanol + NAD+ <=> Acetaldehyde + NADH + H+ (R00754, EC 1.1.1.1). Catalysed by acetaldehyde dehydrogenase / alcohol dehydrogenase: adhE (H3L92_05385); alcohol dehydrogenase, propanol-preferring: adhP (H3L92_02150); alcohol dehydrogenase: H3L92_02740.
- 5-Phosphoribosylamine <=> 5-Phospho-alpha-D-ribose 1-diphosphate. 5-Phosphoribosylamine + Diphosphate + L-Glutamate <=> L-Glutamine + 5-Phospho-alpha-D-ribose 1-diphosphate + H2O (R01072, EC 2.4.2.14). Catalysed by amidophosphoribosyltransferase: purF (H3L92_04870).
- L-Leucine <=> 4-Methyl-2-oxopentanoate. L-Leucine + 2-Oxoglutarate <=> 4-Methyl-2-oxopentanoate + L-Glutamate (R01090, EC 2.6.1.42). Catalysed by branched-chain amino acid aminotransferase: ilvE.
- beta-D-Glucose <=> beta-D-Glucose 6-phosphate. ATP + beta-D-Glucose <=> ADP + beta-D-Glucose 6-phosphate (R01600, EC 2.7.1.2). Catalysed by glucokinase: H3L92_03685.
- Apo-[acyl-carrier protein] <=> Acyl-carrier protein. CoA + Apo-[acyl-carrier protein] <=> Adenosine 3',5'-bisphosphate + Acyl-carrier protein (R01625, EC 2.7.8.7). Catalysed by holo-[acyl-carrier protein] synthase: H3L92_02060.
- alpha-D-Glucose <=> alpha-D-Glucose 6-phosphate. ATP + alpha-D-Glucose <=> ADP + alpha-D-Glucose 6-phosphate (R01786, EC 2.7.1.2). Catalysed by glucokinase: H3L92_03685.
- N-Acetylornithine <=> N-Acetyl-L-glutamate 5-semialdehyde. N-Acetylornithine + 2-Oxoglutarate <=> N-Acetyl-L-glutamate 5-semialdehyde + L-Glutamate (R02283, EC 2.6.1.11). Catalysed by acetylornithine/N-succinyldiaminopimelate aminotransferase: H3L92_04790.
- (R,R)-Butane-2,3-diol <=> (R)-Acetoin. (R,R)-Butane-2,3-diol + NAD+ <=> (R)-Acetoin + NADH + H+ (R02946, EC 1.1.1.4). Catalysed by (R,R)-butanediol dehydrogenase / meso-butanediol dehydrogenase / diacetyl reductase: H3L92_05150; meso-butanediol dehydrogenase / (S,S)-butanediol dehydrogenase / diacetyl reductase: H3L92_04280.
- (S,S)-Butane-2,3-diol <=> (S)-Acetoin. (S,S)-Butane-2,3-diol + NAD+ <=> (S)-Acetoin + NADH + H+ (R03707, EC 1.1.1.76). Catalysed by meso-butanediol dehydrogenase / (S,S)-butanediol dehydrogenase / diacetyl reductase: H3L92_04280.
- 5-Phosphoribosylamine <=> 5'-Phosphoribosylglycinamide. ATP + 5-Phosphoribosylamine + Glycine <=> ADP + Orthophosphate + 5'-Phosphoribosylglycinamide (R04144, EC 6.3.4.13). Catalysed by phosphoribosylamine---glycine ligase: purD (H3L92_11595).
- 5'-Phosphoribosylglycinamide <=> 5'-Phosphoribosyl-N-formylglycinamide. 10-Formyltetrahydrofolate + 5'-Phosphoribosylglycinamide <=> Tetrahydrofolate + 5'-Phosphoribosyl-N-formylglycinamide (R04325, EC 2.1.2.2). Catalysed by phosphoribosylglycinamide formyltransferase 1: H3L92_06915.
- 5'-Phosphoribosyl-N-formylglycinamide <=> 2-(Formamido)-N1-(5'-phosphoribosyl)acetamidine. ATP + 5'-Phosphoribosyl-N-formylglycinamide + L-Glutamine + H2O <=> ADP + Orthophosphate + 2-(Formamido)-N1-(5'-phosphoribosyl)acetamidine + L-Glutamate (R04463, EC 6.3.5.3). Catalysed by phosphoribosylformylglycinamidine synthase: purL (H3L92_07420).
- 2-(Formamido)-N1-(5'-phosphoribosyl)acetamidine <=> Aminoimidazole ribotide. ATP + 2-(Formamido)-N1-(5'-phosphoribosyl)acetamidine <=> ADP + Orthophosphate + Aminoimidazole ribotide (R04208, EC 6.3.3.1). Catalysed by phosphoribosylformylglycinamidine cyclo-ligase: H3L92_01850.
- Aminoimidazole ribotide <=> 5-Carboxyamino-1-(5-phospho-D-ribosyl)imidazole. ATP + Aminoimidazole ribotide + HCO3- <=> ADP + Orthophosphate + 5-Carboxyamino-1-(5-phospho-D-ribosyl)imidazole (R07404, EC 6.3.4.18). Catalysed by 5-(carboxyamino)imidazole ribonucleotide synthase: H3L92_02280.
- 5-Carboxyamino-1-(5-phospho-D-ribosyl)imidazole <=> 1-(5-Phospho-D-ribosyl)-5-amino-4-imidazolecarboxylate (R07405, EC 5.4.99.18). Catalysed by 5-(carboxyamino)imidazole ribonucleotide mutase: purE (H3L92_06850).
- 1-(5-Phospho-D-ribosyl)-5-amino-4-imidazolecarboxylate <=> 1-(5'-Phosphoribosyl)-5-amino-4-(N-succinocarboxamide)-imidazole. ATP + 1-(5-Phospho-D-ribosyl)-5-amino-4-imidazolecarboxylate + L-Aspartate <=> ADP + Orthophosphate + 1-(5'-Phosphoribosyl)-5-amino-4-(N-succinocarboxamide)-imidazole (R04591, EC 6.3.2.6). Catalysed by phosphoribosylaminoimidazole-succinocarboxamide synthase: H3L92_06255.
- 1-(5'-Phosphoribosyl)-5-amino-4-(N-succinocarboxamide)-imidazole <=> 1-(5'-Phosphoribosyl)-5-amino-4-imidazolecarboxamide. 1-(5'-Phosphoribosyl)-5-amino-4-(N-succinocarboxamide)-imidazole <=> Fumarate + 1-(5'-Phosphoribosyl)-5-amino-4-imidazolecarboxamide (R04559, EC 4.3.2.2). Catalysed by adenylosuccinate lyase: purB (H3L92_12095).
- 1-(5'-Phosphoribosyl)-5-amino-4-imidazolecarboxamide <=> 1-(5'-Phosphoribosyl)-5-formamido-4-imidazolecarboxamide. 10-Formyltetrahydrofolate + 1-(5'-Phosphoribosyl)-5-amino-4-imidazolecarboxamide <=> Tetrahydrofolate + 1-(5'-Phosphoribosyl)-5-formamido-4-imidazolecarboxamide (R04560, EC 2.1.2.3). Catalysed by phosphoribosylaminoimidazolecarboxamide formyltransferase / IMP cyclohydrolase: purH.
- 2-Octaprenyl-6-methoxy-1,4-benzoquinone <=> 2-Octaprenyl-3-methyl-6-methoxy-1,4-benzoquinone. 2-Octaprenyl-6-methoxy-1,4-benzoquinone + S-Adenosyl-L-methionine <=> 2-Octaprenyl-3-methyl-6-methoxy-1,4-benzoquinone + S-Adenosyl-L-homocysteine (R04990). Catalysed by demethylmenaquinone methyltransferase / 2-methoxy-6-polyprenyl-1,4-benzoquinol methylase: ubiE.
- 2-Octaprenyl-3-methyl-5-hydroxy-6-methoxy-1,4-benzoquinone <=> Ubiquinone-8. 2-Octaprenyl-3-methyl-5-hydroxy-6-methoxy-1,4-benzoquinone + S-Adenosyl-L-methionine <=> Ubiquinone-8 + S-Adenosyl-L-homocysteine (R05614, EC 2.1.1.64). Catalysed by 2-polyprenyl-6-hydroxyphenyl methylase / 3-demethylubiquinone-9 3-methyltransferase: ubiG.
- meso-2,3-Butanediol <=> (S)-Acetoin. meso-2,3-Butanediol + NAD+ <=> (S)-Acetoin + NADH + H+ (R10504, EC 1.1.1.-). Catalysed by (R,R)-butanediol dehydrogenase / meso-butanediol dehydrogenase / diacetyl reductase: H3L92_05150.
- meso-2,3-Butanediol <=> (R)-Acetoin. meso-2,3-Butanediol + NAD+ <=> (R)-Acetoin + NADH + H+ (R10505, EC 1.1.1.-). Catalysed by meso-butanediol dehydrogenase / (S,S)-butanediol dehydrogenase / diacetyl reductase: H3L92_04280.
- UDP-glucose <=> D-Glucose 1-phosphate. UTP + D-Glucose 1-phosphate <=> Diphosphate + UDP-glucose (R00289, EC 2.7.7.9). Catalysed by UTP--glucose-1-phosphate uridylyltransferase: galU (H3L92_02050).
- D-Fructose <=> D-Fructose 6-phosphate. ATP + D-Fructose <=> ADP + D-Fructose 6-phosphate (R00760, EC 2.7.1.4). Catalysed by fructokinase: H3L92_07205.
- Prephytoene diphosphate <=> all-trans-Phytoene + Diphosphate (R07270, EC 2.5.1.32). Catalysed by 15-cis-phytoene synthase: hpnD.
- Enzyme N6-(dihydrolipoyl)lysine + NAD+ <=> Enzyme N6-(lipoyl)lysine + NADH + H+ (R07618, EC 1.8.1.4). Catalysed by dihydrolipoyl dehydrogenase: H3L92_02095, lpdA.

## Other genes on the map
- plsX (H3L92_01580): phosphate acyltransferase PlsX [K03621; EC 2.3.1.274]

## Modules complete in this genome
- Valine/isoleucine biosynthesis, pyruvate => valine / 2-oxobutanoate => isoleucine (M00019)
- Cysteine biosynthesis, serine => cysteine (M00021)
- Shikimate pathway, phosphoenolpyruvate + erythrose-4P => chorismate (M00022)
- Tryptophan biosynthesis, chorismate => tryptophan (M00023)
- Phenylalanine biosynthesis, chorismate => phenylpyruvate => phenylalanine (M00024)
- Histidine biosynthesis, PRPP => histidine (M00026)
- Glyoxylate cycle (M00012)
- Threonine biosynthesis, aspartate => homoserine => threonine (M00018)
- Heme biosynthesis, plants and bacteria, glutamate => heme (M00121)
- Leucine biosynthesis, 2-oxoisovalerate => 2-oxoisocaproate (M00432)
- Siroheme biosynthesis, glutamyl-tRNA => siroheme (M00846)
- dTDP-L-Rha biosynthesis, Glc-1P => dTDP-L-Rha (M00793)
